One subsystem of Path2Models BMID000000140445, a genome-scale metabolic model of Puniceispirillum marinum (strain IMCC1322): 10 reactions and 23 genes.
The model assigns no subsystems; reactions are grouped by the KEGG pathway of their KEGG reaction, so a group may be only a fragment of its pathway. Arrows are two-way because the pipeline did not curate directions.

1. acyl-CoA:1-acyl-sn-glycerol-3-phosphate 2-O-acyltransferase, EC 2.3.1.51
   a 1,2-diacylglycerol-3-phosphate + CoA ⇌ 1-acyl-sn-glycerol 3-phosphate + acyl-CoA  (intracellular)
   Genes: SAR116_2351 or MetaCyc_GI1I_298_MONOMER or MetaCyc_GI1I_408_MONOMER or MetaCyc_GI1I_1965_MONOMER or MetaCyc_GI1I_2153_MONOMER or MetaCyc_GI1I_2381_MONOMER
   KEGG R02241

2. acyl-CoA:sn-glycerol-3-phosphate 1-O-acyltransferase, EC 2.3.1.15
   CoA + 1-acyl-sn-glycerol 3-phosphate ⇌ acyl-CoA + sn-glycerol 3-phosphate(2-)  (intracellular)
   Genes: SAR116_0171 or SAR116_0615 or MetaCyc_GI1I_628_MONOMER
   KEGG R00851

3. ATP:glycerol 3-phosphotransferase, EC 2.7.1.30
   H(+) + sn-glycerol 3-phosphate(2-) + ADP ⇌ ATP + alditol  (intracellular)
   Genes: SAR116_0884 or MetaCyc_GI1I_898_MONOMER
   KEGG R00847

4. sn-glycerol-3-phosphate phosphohydrolase, EC 3.1.3.21
   H2O + sn-glycerol 3-phosphate(2-) ⇌ alditol + phosphate  (intracellular)
   Genes: SAR116_0884
   KEGG R00841

5. 1-acylglycerol acylhydrolase, EC 3.1.1.23, 3.1.1.79
   H2O + a monoacylglycerol ⇌ H(+) + fatty acid anion + alditol  (intracellular)
   KEGG R01351, R07293

6. triacylglycerol acylhydrolase, EC 3.1.1.3, 3.1.1.34, 3.1.1.79
   H2O + a triacylglycerol ⇌ H(+) + 1,2-diacyl-sn-glycerol + fatty acid anion  (intracellular)
   Genes: MetaCyc_GI1I_836_MONOMER
   KEGG R01369, R02250

7. ATP:1,2-diacylglycerol 3-phosphotransferase, EC 2.7.1.107
   H(+) + a 1,2-diacylglycerol-3-phosphate + ADP ⇌ ATP + 1,2-diacyl-sn-glycerol  (intracellular)
   Genes: MetaCyc_GI1I_2474_MONOMER
   KEGG R02240

8. D-Glyceraldehyde:NAD+ oxidoreductase, EC 1.2.1.3
   H2O + D-glyceraldehyde + NAD(+) ⇌ 2 H(+) + NADH(2-) + D-glycerate  (intracellular)
   Genes: SAR116_0750 or SAR116_0754 or SAR116_1715 or SAR116_2117 or MetaCyc_GI1I_764_MONOMER or MetaCyc_GI1I_768_MONOMER or MetaCyc_GI1I_1738_MONOMER or MetaCyc_GI1I_2146_MONOMER
   KEGG R01752

9. ATP:(R)-glycerate 3-phosphotransferase, EC 2.7.1.31
   H(+) + 3-phospho-D-glycerate + ADP ⇌ D-glycerate + ATP  (intracellular)
   Genes: MetaCyc_GI1I_859_MONOMER
   KEGG R01514

10. Digalactosyl-diacylglycerol galactohydrolase, EC 3.2.1.22
   3-[alpha-D-galactosyl-(1->6)-beta-D-galactosyl]-1,2-diacyl-sn-glycerol + H2O ⇌ D-galactopyranose + 1,2-diacyl-3-beta-D-galactosyl-sn-glycerol  (intracellular)
   Genes: SAR116_1196
   KEGG R04470

Genes: SAR116_2351, MetaCyc_GI1I_298_MONOMER, MetaCyc_GI1I_408_MONOMER, MetaCyc_GI1I_1965_MONOMER, MetaCyc_GI1I_2153_MONOMER, MetaCyc_GI1I_2381_MONOMER, SAR116_0171, SAR116_0615, MetaCyc_GI1I_628_MONOMER, SAR116_0884, MetaCyc_GI1I_898_MONOMER, SAR116_0750, SAR116_0754, SAR116_1715, SAR116_2117, MetaCyc_GI1I_764_MONOMER, MetaCyc_GI1I_768_MONOMER, MetaCyc_GI1I_1738_MONOMER, MetaCyc_GI1I_2146_MONOMER, SAR116_1196, MetaCyc_GI1I_2474_MONOMER, MetaCyc_GI1I_859_MONOMER, MetaCyc_GI1I_836_MONOMER

Subsystem: Glycerolipid metabolism